A KEGG organism pathway
Organism: Neisseria brasiliensis (Prokaryotes > Bacteria > Betaproteobacteria > Neisseria)
The steps and any description are KEGG's general ones. This genome's genes are matched to them by orthology.

[Reactions]
* 2-Hydroxy-5-carboxymethylmuconate semialdehyde => 5-Carboxymethyl-2-hydroxymuconate. 2-Hydroxy-5-carboxymethylmuconate semialdehyde + NAD+ + H2O <=> 5-Carboxymethyl-2-hydroxymuconate + NADH + H+ (R04418, EC 1.1.1.312). Catalysed by 2-hydroxy-4-carboxymuconate semialdehyde hemiacetal dehydrogenase: GJV52_09120.
* 5-Carboxymethyl-2-hydroxymuconate <=> 5-Carboxy-2-oxohept-3-enedioate (R04379, EC 5.3.3.10). Catalysed by 5-carboxymethyl-2-hydroxymuconate isomerase: GJV52_08400.
* 4-Hydroxybenzoate => 3,4-Dihydroxybenzoate. 4-Hydroxybenzoate + Oxygen + NADPH + H+ <=> 3,4-Dihydroxybenzoate + NADP+ + H2O (R01298, EC 1.14.13.2). Catalysed by p-hydroxybenzoate 3-monooxygenase: pobA (GJV52_09140).
* 2-Hydroxy-5-carboxymethylmuconate semialdehyde => 5-Carboxymethyl-2-hydroxymuconate. 2-Hydroxy-5-carboxymethylmuconate semialdehyde + NADP+ + H2O <=> 5-Carboxymethyl-2-hydroxymuconate + NADPH + H+ (R04419, EC 1.1.1.312). Catalysed by 2-hydroxy-4-carboxymuconate semialdehyde hemiacetal dehydrogenase: GJV52_09120.
* Phenol => 4-Hydroxybenzoate. 4-Hydroxybenzoate <=> Phenol + CO2 (R01238, EC 4.1.1.61). Catalysed by flavin prenyltransferase: GJV52_04440.
* 4-Hydroxyphenylacetate => 3,4-Dihydroxyphenylacetate. 4-Hydroxyphenylacetate + Oxygen + NADH + H+ <=> 3,4-Dihydroxyphenylacetate + NAD+ + H2O (R02698, EC 1.14.14.9). Catalysed by flavin reductase (NADH): hpaC (GJV52_03625).
* 1-Hydroxymethylnaphthalene => 1-Naphthaldehyde. 1-Hydroxymethylnaphthalene + NAD+ <=> 1-Naphthaldehyde + NADH + H+ (R06917, EC 1.1.1.1). Catalysed by alcohol dehydrogenase, propanol-preferring: adhP (GJV52_00490).
* (2-Naphthyl)methanol => 2-Naphthaldehyde. (2-Naphthyl)methanol + NAD+ <=> 2-Naphthaldehyde + NADH + H+ (R06927, EC 1.1.1.1). Catalysed by alcohol dehydrogenase, propanol-preferring: adhP.

The pathway described above: Degradation of aromatic compounds - Neisseria brasiliensis
KEGG pathway nbl01220
Class: Pathway map
